Cardiolipin Biosynthesis CL(i-12:0/a-21:0/i-15:0/i-13:0) (SMP0050582, PW051490)

Organism: Homo sapiens
Category: Disease

Steps
1. NADH + Dihydroxyacetone phosphate + Hydrogen Ion => NAD + Glycerol 3-phosphate; catalyst: Glycerol-3-phosphate dehydrogenase [NAD(+)], cytoplasmic (GPD1)
2. Isododecanoyl-CoA + Glycerol 3-phosphate => Coenzyme A + LPA(i-12:0/0:0); catalyst: Glycerol-3-phosphate acyltransferase 1, mitochondrial (GPAM)
3. LPA(i-12:0/0:0) + Anteisoheneicosanoyl-CoA => Coenzyme A + PA(i-12:0/a-21:0); catalyst: 1-acyl-sn-glycerol-3-phosphate acyltransferase epsilon (AGPAT5)
4. Cytidine triphosphate + PA(i-12:0/a-21:0) => CDP-DG(i-12:0/a-21:0) + Pyrophosphate; catalyst: Phosphatidate cytidylyltransferase 2 (CDS2); EC 2.7.7.41
5. CDP-DG(i-12:0/a-21:0) + Glycerol 3-phosphate => Cytidine monophosphate + PGP(i-12:0/a-21:0); catalyst: CDP-diacylglycerol--glycerol-3-phosphate 3-phosphatidyltransferase, mitochondrial (PGS1); EC 2.7.8.5
6. Water + PGP(i-12:0/a-21:0) => Phosphate + PG(i-12:0/a-21:0); catalyst: Phosphatidylglycerophosphatase and protein-tyrosine phosphatase 1 (PTPMT1)
7. CDP-DG(i-15:0/i-13:0) + PG(i-12:0/a-21:0) => Cytidine monophosphate + CL(i-12:0/a-21:0/i-15:0/i-13:0); catalyst: Cardiolipin synthase (CRLS1)

Linked pathways
Glycolysis via Dihydroxyacetone phosphate

Proteins
Phosphatidate cytidylyltransferase 2 (CDS2, O95674); Cardiolipin synthase (CRLS1, Q9UJA2); CDP-diacylglycerol--glycerol-3-phosphate 3-phosphatidyltransferase, mitochondrial (PGS1, Q32NB8); Glycerol-3-phosphate acyltransferase 1, mitochondrial (GPAM, Q9HCL2); Glycerol-3-phosphate dehydrogenase [NAD(+)], cytoplasmic (GPD1, P21695); Phosphatidylglycerophosphatase and protein-tyrosine phosphatase 1 (PTPMT1, Q8WUK0); 1-acyl-sn-glycerol-3-phosphate acyltransferase epsilon (AGPAT5, Q9NUQ2)

Metabolites
Anteisoheneicosanoyl-CoA; CDP-DG(i-12:0/a-21:0); CDP-DG(i-15:0/i-13:0); CL(i-12:0/a-21:0/i-15:0/i-13:0); Coenzyme A; Cytidine monophosphate; Cytidine triphosphate; Dihydroxyacetone phosphate; Glycerol 3-phosphate; Hydrogen Ion; Isododecanoyl-CoA; LPA(i-12:0/0:0); NAD; NADH; PA(i-12:0/a-21:0); PG(i-12:0/a-21:0); PGP(i-12:0/a-21:0); Phosphate; Pyrophosphate; Water

Summary
Cardiolipin (CL) is an important component of the inner mitochondrial membrane where it constitutes about 20% of the total lipid composition. It is essential for the optimal function of numerous enzymes that are involved in mitochondrial energy metabolism. (Wikipedia) Cardiolipin biosynthesis occurs mainly in the mitochondria, but there also exists an alternative synthesis route for CDP-diacylglycerol that takes place in the endoplasmic reticulum. This second route may supplement this pathway. All membrane-localized enzymes are coloured dark green in the image. First, dihydroxyacetone phosphate (or glycerone phosphate) from glycolysis is used by the cytosolic enzyme glycerol-3-phosphate dehydrogenase [NAD(+)] to synthesize sn-glycerol 3-phosphate. Second, the mitochondrial outer membrane enzyme glycerol-3-phosphate acyltransferase esterifies an acyl-group to the sn-1 position of sn-glycerol 3-phosphate to form 1-acyl-sn-glycerol 3-phosphate (lysophosphatidic acid or LPA). Third, the enzyme 1-acyl-sn-glycerol-3-phosphate acyltransferase converts LPA into phosphatidic acid (PA or 1,2-diacyl-sn-glycerol 3-phosphate) by esterifying an acyl-group to the sn-2 position of the glycerol backbone. PA is then transferred to the inner mitochondrial membrane to continue cardiolipin synthesis. Fourth, magnesium-dependent phosphatidate cytidylyltransferase catalyzes the conversion of PA into CDP-diacylglycerol. Fifth, CDP-diacylglycerol--glycerol-3-phosphate 3-phosphatidyltransferase synthesizes phosphatidylglycerophosphate (PGP). Sixth, phosphatidylglycerophosphatase and protein-tyrosine phosphatase dephosphorylates PGP to form phosphatidylglycerol (PG). Last, cardiolipin synthase catalyzes the synthesis of cardiolipin by transferring a phosphatidyl group from a second CDP-diacylglycerol to PG. It requires a divalent metal cation cofactor. Newly synthesized cardiolipins undergo remodeling, a process carried out by the enzyme tafazzin. A mutated tafazzin gene disrupts this post-synthetic remodeling and causes Barth syndrome (BTHS), an X-linked human disease (PMID: 16973164). BTHS patients seem to lack acyl specificity and consequently, many potential cardiolipin species can exist (PMID: 16226238).

References
PMID 16678169, PMID 21173190, PMID 22409430, PMID 18238778, PMID 16460752, PMID 24549054, PMID 7772607, PMID 14702039, PMID 17974005